A KEGG organism pathway
Organism: Pandoraea fibrosis (Prokaryotes > Bacteria > Betaproteobacteria > Pandoraea) (part 1 of 3)
Genes are placed on KEGG's reference pathway by orthology. The organism may not use every step.

[Reaction sequence 1]
Step 1: beta-D-Glucose 6-phosphate <=> D-Glucono-1,5-lactone 6-phosphate. beta-D-Glucose 6-phosphate + NADP+ <=> D-Glucono-1,5-lactone 6-phosphate + NADPH + H+ (R02736, EC 1.1.1.363, 1.1.1.49). Catalysed by glucose-6-phosphate 1-dehydrogenase: zwf (PI93_022375). Alternatively: beta-D-Glucose 6-phosphate + NAD+ <=> D-Glucono-1,5-lactone 6-phosphate + NADH + H+ (R10907, EC 1.1.1.363). Catalysed by glucose-6-phosphate 1-dehydrogenase: zwf.
Step 2: D-Glucono-1,5-lactone 6-phosphate <=> 6-Phospho-D-gluconate. D-Glucono-1,5-lactone 6-phosphate + H2O <=> 6-Phospho-D-gluconate (R02035, EC 3.1.1.31). Catalysed by 6-phosphogluconolactonase: pgl (PI93_022370).
Step 3: 6-Phospho-D-gluconate <=> D-Ribulose 5-phosphate. 6-Phospho-D-gluconate + NADP+ <=> D-Ribulose 5-phosphate + CO2 + NADPH + H+ (R01528, EC 1.1.1.44). Catalysed by 6-phosphogluconate dehydrogenase: gnd (PI93_015440). Alternatively: 6-Phospho-D-gluconate + NAD+ <=> D-Ribulose 5-phosphate + CO2 + NADH + H+ (R10221, EC 1.1.1.343). Catalysed by 6-phosphogluconate dehydrogenase: gnd.
Step 4: D-Ribulose 5-phosphate <=> D-Xylulose 5-phosphate (R01529, EC 5.1.3.1). Catalysed by ribulose-phosphate 3-epimerase: PI93_006120.
Step 5: From the product of step 3: D-Ribulose 5-phosphate <=> D-Ribose 5-phosphate. D-Ribose 5-phosphate <=> D-Ribulose 5-phosphate (R01056, EC 5.3.1.6). Catalysed by ribose 5-phosphate isomerase A: rpiA (PI93_017150).
Step 6: D-Ribose 5-phosphate + D-Xylulose 5-phosphate <=> Sedoheptulose 7-phosphate + D-Glyceraldehyde 3-phosphate. Sedoheptulose 7-phosphate + D-Glyceraldehyde 3-phosphate <=> D-Ribose 5-phosphate + D-Xylulose 5-phosphate (R01641, EC 2.2.1.1). Catalysed by transketolase: tkt (PI93_006625).
Step 7: Sedoheptulose 7-phosphate + D-Glyceraldehyde 3-phosphate <=> D-Erythrose 4-phosphate + D-Fructose 6-phosphate (R08575, EC 2.2.1.2). Catalysed by transaldolase: tal (PI93_017155).
Step 8: D-Erythrose 4-phosphate + D-Xylulose 5-phosphate <=> D-Fructose 6-phosphate + D-Glyceraldehyde 3-phosphate. D-Fructose 6-phosphate + D-Glyceraldehyde 3-phosphate <=> D-Erythrose 4-phosphate + D-Xylulose 5-phosphate (R01067, EC 2.2.1.1). Catalysed by transketolase: tkt.
Step 9: D-Fructose 6-phosphate <=> alpha-D-Glucose 6-phosphate. alpha-D-Glucose 6-phosphate <=> D-Fructose 6-phosphate (R13199, EC 5.3.1.9). Catalysed by glucose-6-phosphate isomerase: PI93_014245.
Step 10: alpha-D-Glucose 6-phosphate <=> beta-D-Glucose 6-phosphate (R02739, EC 5.3.1.9). Catalysed by glucose-6-phosphate isomerase: PI93_014245.

[Reaction sequence 2]
Step 1: Oxaloacetate + Propanoyl-CoA <=> 2-Methylcitrate. 2-Methylcitrate + CoA <=> Propanoyl-CoA + Oxaloacetate + H2O (R00931, EC 2.3.3.5). Catalysed by 2-methylcitrate synthase: prpC (PI93_012275).
Step 2: 2-Methylcitrate <=> 2-Methyl-trans-aconitate. 2-Methylcitrate <=> 2-Methyl-trans-aconitate + H2O (R11263, EC 4.2.1.117). Catalysed by 2-methylcitrate dehydratase (2-methyl-trans-aconitate forming): acnD (PI93_012280).
Step 3: 2-Methyl-trans-aconitate <=> (Z)-But-2-ene-1,2,3-tricarboxylate (R11264, EC 5.3.3.-). Catalysed by 2-methylaconitate isomerase: prpF (PI93_012285).
  Alternative to steps 2-3: 2-Methylcitrate <=> (Z)-But-2-ene-1,2,3-tricarboxylate. 2-Methylcitrate <=> (Z)-But-2-ene-1,2,3-tricarboxylate + H2O (R04424, EC 4.2.1.79). Catalysed by 2-methylcitrate dehydratase: PI93_012290.
Step 4: (Z)-But-2-ene-1,2,3-tricarboxylate <=> (2S,3R)-3-Hydroxybutane-1,2,3-tricarboxylate. (2S,3R)-3-Hydroxybutane-1,2,3-tricarboxylate <=> (Z)-But-2-ene-1,2,3-tricarboxylate + H2O (R04425, EC 4.2.1.99). Catalysed by aconitate hydratase 2 / 2-methylisocitrate dehydratase: acnB (PI93_012670); aconitate hydratase A / 2-methylisocitrate dehydratase: acnA (PI93_018295).
Step 5: (2S,3R)-3-Hydroxybutane-1,2,3-tricarboxylate <=> Succinate. (2S,3R)-3-Hydroxybutane-1,2,3-tricarboxylate <=> Pyruvate + Succinate (R00409, EC 4.1.3.30). Catalysed by isocitrate/methylisocitrate lyase: aceA (PI93_016765); methylisocitrate lyase: prpB (PI93_012270).
Step 6: Succinate <=> Fumarate. Quinone + Succinate <=> Hydroquinone + Fumarate (R02164, EC 1.3.5.1). Catalysed by succinate dehydrogenase flavoprotein subunit: PI93_018265; succinate dehydrogenase iron-sulfur subunit: PI93_018260; succinate dehydrogenase cytochrome b subunit: sdhC (PI93_018275); succinate dehydrogenase membrane anchor subunit: sdhD (PI93_018270).
Step 7: Fumarate <=> (S)-Malate. (S)-Malate <=> Fumarate + H2O (R01082, EC 4.2.1.2). Catalysed by fumarate hydratase, class I: PI93_004500; fumarate hydratase, class II: fumC (PI93_024460).
Step 8: (S)-Malate <=> Oxaloacetate. (S)-Malate + NAD+ <=> Oxaloacetate + NADH + H+ (R00342, EC 1.1.1.37). Catalysed by malate dehydrogenase: PI93_018285. Alternatively: (S)-Malate + Quinone <=> Oxaloacetate + Hydroquinone (R00361, EC 1.1.5.4). Catalysed by malate dehydrogenase (quinone): mqo (PI93_015520).

[Reaction sequence 3]
Step 1: beta-D-Glucose 6-phosphate <=> D-Glucono-1,5-lactone 6-phosphate. Reaction R02736 (zwf), as in step 1 of reaction sequence 1.
Step 2: D-Glucono-1,5-lactone 6-phosphate <=> 6-Phospho-D-gluconate. Reaction R02035 (pgl), as in step 2 of reaction sequence 1.
Step 3: 6-Phospho-D-gluconate <=> 2-Dehydro-3-deoxy-6-phospho-D-gluconate. 6-Phospho-D-gluconate <=> 2-Dehydro-3-deoxy-6-phospho-D-gluconate + H2O (R02036, EC 4.2.1.12). Catalysed by phosphogluconate dehydratase: PI93_004175, PI93_022380.
Step 4: 2-Dehydro-3-deoxy-6-phospho-D-gluconate <=> D-Glyceraldehyde 3-phosphate + Pyruvate (R05605, EC 4.1.2.14). Catalysed by 2-dehydro-3-deoxyphosphogluconate aldolase / (4S)-4-hydroxy-2-oxoglutarate aldolase: eda (PI93_004180).

[Reaction sequence 4]
Step 1: Sulfate <=> Adenylyl sulfate. ATP + Sulfate <=> Diphosphate + Adenylyl sulfate (R00529, EC 2.7.7.4). Catalysed by sulfate adenylyltransferase subunit 1: PI93_022110; sulfate adenylyltransferase subunit 2: cysD (PI93_022115).
Step 2: Adenylyl sulfate <=> 3'-Phosphoadenylyl sulfate. ATP + Adenylyl sulfate <=> ADP + 3'-Phosphoadenylyl sulfate (R00509, EC 2.7.1.25). Catalysed by adenylylsulfate kinase: cysC (PI93_015590).
Step 3: 3'-Phosphoadenylyl sulfate <=> Sulfite. Thioredoxin + 3'-Phosphoadenylyl sulfate <=> Thioredoxin disulfide + Sulfite + Adenosine 3',5'-bisphosphate (R02021, EC 1.8.4.8). Catalysed by phosphoadenosine phosphosulfate reductase: PI93_022120.
Step 4: Sulfite <=> Hydrogen sulfide. Hydrogen sulfide + 3 NADP+ + 3 H2O <=> Sulfite + 3 NADPH + 3 H+ (R00858, EC 1.8.1.2). Catalysed by sulfite reductase (NADPH) flavoprotein alpha-component: PI93_013605, PI93_014395; sulfite reductase (NADPH) hemoprotein beta-component: PI93_013485, PI93_013600.

[Reaction sequence 5]
Step 1: Nitrate <=> Nitrite. Nitrite + Acceptor + H2O <=> Nitrate + Reduced acceptor (R00798, EC 1.7.99.-). Catalysed by assimilatory nitrate reductase catalytic subunit: PI93_009575.
Step 2: Nitrite <=> Ammonia. Ammonia + 3 NAD+ + 2 H2O <=> Nitrite + 3 NADH + 3 H+ (R00787, EC 1.7.1.4). Catalysed by nitrite reductase [NAD(P)H] small subunit: nirD (PI93_009570); nitrite reductase [NAD(P)H] large subunit: PI93_009565. Alternatively: Ammonia + 3 NADP+ + 2 H2O <=> Nitrite + 3 NADPH + 3 H+ (R00789, EC 1.7.1.4). Catalysed by nitrite reductase [NAD(P)H] small subunit: nirD; nitrite reductase [NAD(P)H] large subunit: PI93_009565.

[Reaction sequence 6]
Step 1: Salicylate <=> 2,5-Dihydroxybenzoate. Salicylate + NADH + Oxygen + H+ <=> 2,5-Dihydroxybenzoate + NAD+ + H2O (R07709, EC 1.14.13.172). Catalysed by naphthalene 1,2-dioxygenase ferredoxin component: PI93_008720; naphthalene 1,2-dioxygenase ferredoxin reductase component: PI93_008705; salicylate 5-hydroxylase large subunit: PI93_008710; salicylate 5-hydroxylase small subunit: PI93_008715. Alternatively: Salicylate + NADPH + Oxygen + H+ <=> 2,5-Dihydroxybenzoate + NADP+ + H2O (R07710, EC 1.14.13.172). Catalysed by naphthalene 1,2-dioxygenase ferredoxin component: PI93_008720; naphthalene 1,2-dioxygenase ferredoxin reductase component: PI93_008705; salicylate 5-hydroxylase large subunit: PI93_008710; salicylate 5-hydroxylase small subunit: PI93_008715.

[Reaction sequence 7 (genes listed for only part of it)]
Step 1: CO2 + D-Ribulose 1,5-bisphosphate <=> 3-Phospho-D-glycerate. Reaction R00024. No gene is listed for this step.
Step 2: 3-Phospho-D-glycerate <=> 3-Phospho-D-glyceroyl phosphate. ATP + 3-Phospho-D-glycerate <=> ADP + 3-Phospho-D-glyceroyl phosphate (R01512, EC 2.7.2.3). Catalysed by phosphoglycerate kinase: pgk (PI93_009975).
Step 3: 3-Phospho-D-glyceroyl phosphate <=> D-Glyceraldehyde 3-phosphate. D-Glyceraldehyde 3-phosphate + Orthophosphate + NAD+ <=> 3-Phospho-D-glyceroyl phosphate + NADH + H+ (R01061, EC 1.2.1.12). Catalysed by glyceraldehyde 3-phosphate dehydrogenase (phosphorylating): gap (PI93_006630).
Step 4: D-Glyceraldehyde 3-phosphate <=> Glycerone phosphate (R01015, EC 5.3.1.1). Catalysed by triosephosphate isomerase (TIM): PI93_018490.
Step 5: D-Glyceraldehyde 3-phosphate + Glycerone phosphate <=> D-Fructose 1,6-bisphosphate. D-Fructose 1,6-bisphosphate <=> Glycerone phosphate + D-Glyceraldehyde 3-phosphate (R01068, EC 4.1.2.13). Catalysed by fructose-bisphosphate aldolase, class II: PI93_009985.
Step 6: D-Fructose 1,6-bisphosphate <=> D-Fructose 6-phosphate. D-Fructose 1,6-bisphosphate + H2O <=> D-Fructose 6-phosphate + Orthophosphate (R00762, EC 3.1.3.11). Catalysed by fructose-1,6-bisphosphatase I: PI93_011020.
Step 7: D-Fructose 6-phosphate + D-Glyceraldehyde 3-phosphate <=> D-Erythrose 4-phosphate + D-Xylulose 5-phosphate. Reaction R01067 (tkt), as in step 8 of reaction sequence 1.
Step 8: D-Erythrose 4-phosphate + Glycerone phosphate <=> Sedoheptulose 1,7-bisphosphate. Sedoheptulose 1,7-bisphosphate <=> Glycerone phosphate + D-Erythrose 4-phosphate (R01829, EC 4.1.2.13). Catalysed by fructose-bisphosphate aldolase, class II: PI93_009985.
Step 9: From the product of step 7: D-Erythrose 4-phosphate + D-Fructose 6-phosphate <=> Sedoheptulose 7-phosphate + D-Glyceraldehyde 3-phosphate. Reaction R08575 (tal), as in step 7 of reaction sequence 1.
Step 10: From the product of step 8: Sedoheptulose 1,7-bisphosphate <=> Sedoheptulose 7-phosphate. Reaction R01845. No gene is listed for this step.
Step 11: Sedoheptulose 7-phosphate + D-Glyceraldehyde 3-phosphate <=> D-Ribose 5-phosphate + D-Xylulose 5-phosphate. Reaction R01641 (tkt), as in step 6 of reaction sequence 1.
Step 12: D-Ribose 5-phosphate <=> D-Ribulose 5-phosphate. Reaction R01056 (rpiA), as in step 5 of reaction sequence 1.
Step 13: From the product of step 11: D-Xylulose 5-phosphate <=> D-Ribulose 5-phosphate. Reaction R01529 (PI93_006120), as in step 4 of reaction sequence 1.
Step 14: D-Ribulose 5-phosphate <=> D-Ribulose 1,5-bisphosphate. Reaction R01523. No gene is listed for this step.

[Reaction sequence 8 (genes listed for only part of it)]
Step 1: Acetyl-CoA <=> Pyruvate. Reaction R01196 or R10866. No gene is listed for this step.
Step 2: Pyruvate <=> Phosphoenolpyruvate. ATP + Pyruvate + H2O <=> AMP + Phosphoenolpyruvate + Orthophosphate (R00199, EC 2.7.9.2). Catalysed by pyruvate, water dikinase: ppsA (PI93_016530).
Step 3: Phosphoenolpyruvate <=> Oxaloacetate. Orthophosphate + Oxaloacetate <=> H2O + Phosphoenolpyruvate + CO2 (R00345, EC 4.1.1.31). Catalysed by phosphoenolpyruvate carboxylase: PI93_021665.
Step 4: Oxaloacetate <=> (S)-Malate. Reaction R00342 (PI93_018285), as in step 8 of reaction sequence 2.
Step 5: (S)-Malate <=> Fumarate. Reaction R01082 (PI93_004500, fumC), as in step 7 of reaction sequence 2.
Step 6: Fumarate <=> Succinate. Reaction R02164 (PI93_018265, PI93_018260, sdhC, sdhD), as in step 6 of reaction sequence 2.
Step 7: Succinate <=> Succinyl-CoA. ATP + Succinate + CoA <=> ADP + Orthophosphate + Succinyl-CoA (R00405, EC 6.2.1.5). Catalysed by succinyl-CoA synthetase alpha subunit: sucD (PI93_007035); succinyl-CoA synthetase beta subunit: sucC (PI93_007030).
Step 8: Succinyl-CoA <=> 2-Oxoglutarate. Reaction R01197. No gene is listed for this step.
Step 9: 2-Oxoglutarate <=> Isocitrate. Isocitrate + NADP+ <=> 2-Oxoglutarate + CO2 + NADPH + H+ (R00267, EC 1.1.1.42). Catalysed by isocitrate dehydrogenase: PI93_008670, PI93_011365.
Step 10: Isocitrate <=> cis-Aconitate. Isocitrate <=> cis-Aconitate + H2O (R01900, EC 4.2.1.3). Catalysed by aconitate hydratase: acnA; aconitate hydratase 2 / 2-methylisocitrate dehydratase: acnB.
Step 11: cis-Aconitate <=> Citrate. Citrate <=> cis-Aconitate + H2O (R01325, EC 4.2.1.3). Catalysed by aconitate hydratase: acnA; aconitate hydratase 2 / 2-methylisocitrate dehydratase: acnB.
Step 12: Citrate <=> (3S)-Citryl-CoA. Reaction R01322. No gene is listed for this step.
Step 13: (3S)-Citryl-CoA <=> Oxaloacetate + Acetyl-CoA. Reaction R00354. No gene is listed for this step.

[Reaction sequence 9 (genes listed for only part of it)]
Step 1: Catechol <=> 2-Hydroxymuconate semialdehyde. Reaction R00816. No gene is listed for this step.
Step 2: 2-Hydroxymuconate semialdehyde <=> 2-Hydroxymuconate. 2-Hydroxymuconate semialdehyde + NAD+ + H2O <=> 2-Hydroxymuconate + NADH + H+ (R02762, EC 1.2.1.85). Catalysed by aminomuconate-semialdehyde/2-hydroxymuconate-6-semialdehyde dehydrogenase: PI93_002965, PI93_010955.
Step 3: 2-Hydroxymuconate <=> gamma-Oxalocrotonate (R03966, EC 5.3.2.6). Catalysed by 4-oxalocrotonate tautomerase: PI93_008975, PI93_011975, PI93_019395, PI93_022465.
Step 4: gamma-Oxalocrotonate <=> 2-Hydroxy-2,4-pentadienoate. gamma-Oxalocrotonate <=> 2-Hydroxy-2,4-pentadienoate + CO2 (R02602, EC 4.1.1.77). Catalysed by 2-oxo-3-hexenedioate decarboxylase: PI93_022455.
Step 5: 2-Hydroxy-2,4-pentadienoate <=> 4-Hydroxy-2-oxopentanoate. 2-Hydroxy-2,4-pentadienoate + H2O <=> 4-Hydroxy-2-oxopentanoate (R02601, EC 4.2.1.80). Catalysed by 2-keto-4-pentenoate hydratase: PI93_011720, PI93_019980, PI93_021345, PI93_022460.
Step 6: 4-Hydroxy-2-oxopentanoate <=> Pyruvate + Acetaldehyde. Acetaldehyde + Pyruvate <=> 4-Hydroxy-2-oxopentanoate (R00750, EC 4.1.3.39). Catalysed by 4-hydroxy 2-oxovalerate aldolase: dmpG (PI93_020350).
Step 7: Acetaldehyde <=> Acetyl-CoA. Acetaldehyde + CoA + NAD+ <=> Acetyl-CoA + NADH + H+ (R00228, EC 1.2.1.10). Catalysed by acetaldehyde dehydrogenase: PI93_020355.
Step 8: New starting compound: 4-Methylcatechol <=> 2-Hydroxy-5-methyl-cis,cis-muconic semialdehyde. Reaction R05295. No gene is listed for this step.
Step 9: 2-Hydroxy-5-methyl-cis,cis-muconic semialdehyde <=> 2-Hydroxy-5-methyl-cis,cis-muconate. 2-Hydroxy-5-methyl-cis,cis-muconic semialdehyde + NAD+ + H2O <=> 2-Hydroxy-5-methyl-cis,cis-muconate + NADH + H+ (R05353, EC 1.2.1.85). Catalysed by aminomuconate-semialdehyde/2-hydroxymuconate-6-semialdehyde dehydrogenase: PI93_002965, PI93_010955.
Step 10: 2-Hydroxy-5-methyl-cis,cis-muconate <=> 2-Oxo-5-methyl-cis-muconate (R05389, EC 5.3.2.6). Catalysed by 4-oxalocrotonate tautomerase: PI93_008975, PI93_011975, PI93_019395, PI93_022465.
Step 11: 2-Oxo-5-methyl-cis-muconate <=> 2-Hydroxy-cis-hex-2,4-dienoate. 2-Oxo-5-methyl-cis-muconate <=> 2-Hydroxy-cis-hex-2,4-dienoate + CO2 (R05374, EC 4.1.1.77). Catalysed by 2-oxo-3-hexenedioate decarboxylase: PI93_022455.
Step 12: 2-Hydroxy-cis-hex-2,4-dienoate <=> 4-Hydroxy-2-oxohexanoic acid. Reaction R05864. No gene is listed for this step.
Step 13: 4-Hydroxy-2-oxohexanoic acid <=> Pyruvate + Propanal. Reaction R05298. No gene is listed for this step.
Step 14: Propanal <=> Propanoyl-CoA. Reaction R09097. No gene is listed for this step.

[Reaction sequence 10 (genes listed for only part of it)]
Step 1: Glycine <=> L-Serine. 5,10-Methylenetetrahydrofolate + Glycine + H2O <=> Tetrahydrofolate + L-Serine (R00945, EC 2.1.2.1). Catalysed by glycine hydroxymethyltransferase: PI93_010830.
Step 2: L-Serine <=> Hydroxypyruvate. L-Serine + Glyoxylate <=> Hydroxypyruvate + Glycine (R00588, EC 2.6.1.45). Catalysed by alanine-glyoxylate transaminase / serine-glyoxylate transaminase / serine-pyruvate transaminase: PI93_010495.
Step 3: Hydroxypyruvate <=> D-Glycerate. D-Glycerate + NAD+ <=> Hydroxypyruvate + NADH + H+ (R01388, EC 1.1.1.81). Catalysed by glyoxylate/hydroxypyruvate/2-ketogluconate reductase: PI93_004165, PI93_007730; glyoxylate/hydroxypyruvate reductase: PI93_001865, PI93_003120, PI93_011755.
Step 4: D-Glycerate <=> 2-Phospho-D-glycerate. D-Glycerate + ATP <=> 2-Phospho-D-glycerate + ADP (R08572, EC 2.7.1.165). Catalysed by glycerate 2-kinase: PI93_012300.
Step 5: 2-Phospho-D-glycerate <=> Phosphoenolpyruvate. 2-Phospho-D-glycerate <=> Phosphoenolpyruvate + H2O (R00658, EC 4.2.1.11). Catalysed by enolase 1/2/3: PI93_018605.
Step 6: Phosphoenolpyruvate <=> Oxaloacetate. Reaction R00345 (PI93_021665), as in step 3 of reaction sequence 8.
Step 7: Oxaloacetate <=> (S)-Malate. Reaction R00342 (PI93_018285), as in step 8 of reaction sequence 2.
Step 8: (S)-Malate <=> L-Malyl-CoA. Reaction R01256. No gene is listed for this step.
Step 9: L-Malyl-CoA <=> Glyoxylate. Reaction R00473. No gene is listed for this step.
Step 10: Glyoxylate <=> Glycine. Reaction R00588 (PI93_010495), as in step 2 of reaction sequence 10.

[Reaction sequence 11 (genes listed for only part of it)]
Step 1: Phenylacetic acid <=> Phenylacetyl-CoA. ATP + Phenylacetic acid + CoA <=> AMP + Diphosphate + Phenylacetyl-CoA (R02539, EC 6.2.1.30). Catalysed by phenylacetate-CoA ligase: paaF (PI93_006135).
Step 2: Phenylacetyl-CoA <=> 2-(1,2-Epoxy-1,2-dihydrophenyl)acetyl-CoA. Phenylacetyl-CoA + Oxygen + NADPH + H+ <=> 2-(1,2-Epoxy-1,2-dihydrophenyl)acetyl-CoA + H2O + NADP+ (R09838, EC 1.14.13.149). Catalysed by ring-1,2-phenylacetyl-CoA epoxidase subunit PaaA: paaA (PI93_023210); ring-1,2-phenylacetyl-CoA epoxidase subunit PaaB: PI93_023215; ring-1,2-phenylacetyl-CoA epoxidase subunit PaaC: paaC (PI93_023220); ring-1,2-phenylacetyl-CoA epoxidase subunit PaaD: paaJ (PI93_023225); ring-1,2-phenylacetyl-CoA epoxidase subunit PaaE: paaK (PI93_023230).
Step 3: 2-(1,2-Epoxy-1,2-dihydrophenyl)acetyl-CoA <=> 2-Oxepin-2(3H)-ylideneacetyl-CoA (R09837, EC 5.3.3.18). Catalysed by 2-(1,2-epoxy-1,2-dihydrophenyl)acetyl-CoA isomerase: PI93_006145.
Step 4: 2-Oxepin-2(3H)-ylideneacetyl-CoA <=> 3-Oxo-5,6-dehydrosuberyl-CoA semialdehyde. Reaction R09836. No gene is listed for this step.
Step 5: 3-Oxo-5,6-dehydrosuberyl-CoA semialdehyde <=> 3-Oxo-5,6-dehydrosuberyl-CoA. Reaction R09820. No gene is listed for this step.
Step 6: 3-Oxo-5,6-dehydrosuberyl-CoA <=> 5-Carboxy-2-pentenoyl-CoA. 3-Oxo-5,6-dehydrosuberyl-CoA + CoA <=> 5-Carboxy-2-pentenoyl-CoA + Acetyl-CoA (R09839, EC 2.3.1.223). Catalysed by 2-(1,2-epoxy-1,2-dihydrophenyl)acetyl-CoA isomerase: PI93_006145.
Step 7: 5-Carboxy-2-pentenoyl-CoA <=> (3S)-3-Hydroxyadipyl-CoA. 5-Carboxy-2-pentenoyl-CoA + H2O <=> (3S)-3-Hydroxyadipyl-CoA (R06942, EC 4.2.1.17). Catalysed by enoyl-CoA hydratase: PI93_006160.
Step 8: (3S)-3-Hydroxyadipyl-CoA <=> 3-Oxoadipyl-CoA. (3S)-3-Hydroxyadipyl-CoA + NAD+ <=> 3-Oxoadipyl-CoA + NADH + H+ (R06941, EC 1.1.1.157). Catalysed by 3-hydroxybutyryl-CoA dehydrogenase: PI93_001800, PI93_018355.
Step 9: 3-Oxoadipyl-CoA <=> Succinyl-CoA. Succinyl-CoA + Acetyl-CoA <=> CoA + 3-Oxoadipyl-CoA (R00829, EC 2.3.1.16, 2.3.1.174). Catalysed by acetyl-CoA acyltransferase: PI93_004015, PI93_015415; 3-oxoadipyl-CoA thiolase: pcaF (PI93_003385), pcaF (PI93_006150).

[Reaction sequence 12 (genes listed for only part of it)]
Step 1: trans-Cinnamate <=> cis-3-(3-Carboxyethenyl)-3,5-cyclohexadiene-1,2-diol. trans-Cinnamate + Oxygen + NADH + H+ <=> cis-3-(3-Carboxyethenyl)-3,5-cyclohexadiene-1,2-diol + NAD+ (R06783, EC 1.14.12.19). Catalysed by 3-phenylpropionate/trans-cinnamate dioxygenase ferredoxin reductase component: PI93_011745, PI93_014665, PI93_021390.
Step 2: cis-3-(3-Carboxyethenyl)-3,5-cyclohexadiene-1,2-diol <=> trans-2,3-Dihydroxycinnamate. Reaction R06785. No gene is listed for this step.
Step 3: From the substrate of step 1: trans-Cinnamate => trans-3-Hydroxycinnamate. Reaction R06781. No gene is listed for this step.
Step 4: trans-3-Hydroxycinnamate <=> trans-2,3-Dihydroxycinnamate. trans-3-Hydroxycinnamate + Oxygen + NADH + H+ <=> trans-2,3-Dihydroxycinnamate + H2O + NAD+ (R06787, EC 1.14.13.127). Catalysed by 3-(3-hydroxy-phenyl)propionate hydroxylase: PI93_001675, PI93_003410.
Step 5: trans-2,3-Dihydroxycinnamate <=> 2-Hydroxy-6-ketononatrienedioate. Reaction R06788. No gene is listed for this step.
Step 6: 2-Hydroxy-6-ketononatrienedioate <=> 2-Hydroxy-2,4-pentadienoate. Reaction R06789. No gene is listed for this step.
Step 7: 2-Hydroxy-2,4-pentadienoate <=> 4-Hydroxy-2-oxopentanoate. Reaction R02601 (PI93_011720, PI93_019980, PI93_021345, PI93_022460), as in step 5 of reaction sequence 9.
Step 8: 4-Hydroxy-2-oxopentanoate <=> Acetaldehyde. Reaction R00750 (dmpG), as in step 6 of reaction sequence 9.
Step 9: Acetaldehyde <=> Acetyl-CoA. Reaction R00228 (PI93_020355), as in step 7 of reaction sequence 9.

[Reaction sequence 13 (genes listed for only part of it)]
Step 1: p-Cumate <=> cis-2,3-Dihydroxy-2,3-dihydro-p-cumate. p-Cumate + Oxygen + NADH + H+ <=> cis-2,3-Dihydroxy-2,3-dihydro-p-cumate + NAD+ (R05247, EC 1.14.12.25). Catalysed by p-cumate 2,3-dioxygenase subunit alpha: PI93_021405; p-cumate 2,3-dioxygenase subunit beta: PI93_021400.
Step 2: cis-2,3-Dihydroxy-2,3-dihydro-p-cumate <=> 2,3-Dihydroxy-p-cumate. cis-2,3-Dihydroxy-2,3-dihydro-p-cumate + NAD+ <=> 2,3-Dihydroxy-p-cumate + NADH + H+ (R05240, EC 1.3.1.58). Catalysed by 2,3-dihydroxy-2,3-dihydro-p-cumate dehydrogenase: PI93_021415.
Step 3: 2,3-Dihydroxy-p-cumate <=> 2-Hydroxy-3-carboxy-6-oxo-7-methylocta-2,4-dienoate. 2,3-Dihydroxy-p-cumate + Oxygen <=> 2-Hydroxy-3-carboxy-6-oxo-7-methylocta-2,4-dienoate (R05248, EC 1.13.11.-). Catalysed by 2,3-dihydroxy-p-cumate/2,3-dihydroxybenzoate 3,4-dioxygenase: PI93_003020, PI93_021420.
Step 4: 2-Hydroxy-3-carboxy-6-oxo-7-methylocta-2,4-dienoate <=> 2-Hydroxy-6-oxo-7-methylocta-2,4-dienoate. 2-Hydroxy-3-carboxy-6-oxo-7-methylocta-2,4-dienoate <=> 2-Hydroxy-6-oxo-7-methylocta-2,4-dienoate + CO2 (R05377, EC 4.1.1.-). Catalysed by HCOMODA/2-hydroxy-3-carboxy-muconic semialdehyde decarboxylase: PI93_003025.
Step 5: 2-Hydroxy-6-oxo-7-methylocta-2,4-dienoate <=> 2-Hydroxy-2,4-pentadienoate + 2-Methylpropanoate. Reaction R05364. No gene is listed for this step.

[Reaction sequence 14 (genes listed for only part of it)]
Step 1: Cyclohexane-1-carboxylate <=> Cyclohexane-1-carbonyl-CoA. Cyclohexane-1-carboxylate + CoA + ATP <=> Cyclohexane-1-carbonyl-CoA + AMP + Diphosphate (R05620, EC 6.2.1.-). Catalysed by cyclohexanecarboxylate-CoA ligase: aliA (PI93_009550).
Step 2: Cyclohexane-1-carbonyl-CoA <=> Cyclohex-1-ene-1-carbonyl-CoA. Cyclohexane-1-carbonyl-CoA + Acceptor <=> Cyclohex-1-ene-1-carbonyl-CoA + Reduced acceptor (R05619, EC 1.3.-.-). Catalysed by cyclohexanecarboxyl-CoA dehydrogenase: aliB (PI93_009545).
Step 3: Cyclohex-1-ene-1-carbonyl-CoA <=> 2-Hydroxycyclohexane-1-carbonyl-CoA. Reaction R05600. No gene is listed for this step.
Step 4: 2-Hydroxycyclohexane-1-carbonyl-CoA <=> 2-Oxocyclohexane-1-carbonyl-CoA. 2-Hydroxycyclohexane-1-carbonyl-CoA + NAD+ <=> 2-Oxocyclohexane-1-carbonyl-CoA + NADH + H+ (R05582, EC 1.1.1.-). Catalysed by 2-hydroxycyclohexanecarboxyl-CoA dehydrogenase: badH (PI93_009535).
Step 5: 2-Oxocyclohexane-1-carbonyl-CoA <=> Pimeloyl-CoA. 2-Oxocyclohexane-1-carbonyl-CoA + H2O <=> Pimeloyl-CoA (R05592, EC 3.1.2.-). Catalysed by 2-ketocyclohexanecarboxyl-CoA hydrolase: badI (PI93_009540).

[Reaction sequence 15 (genes listed for only part of it)]
Step 1: S,S-Dimethyl-beta-propiothetin <=> 3-(Methylthio)propanoate. Reaction R10333. No gene is listed for this step.
Step 2: 3-(Methylthio)propanoate <=> 3-(Methylthio)propanoyl-CoA. ATP + 3-(Methylthio)propanoate + CoA <=> AMP + Diphosphate + 3-(Methylthio)propanoyl-CoA (R10820, EC 6.2.1.44). Catalysed by 3-(methylthio)propionyl---CoA ligase: PI93_014295.
Step 3: 3-(Methylthio)propanoyl-CoA <=> 3-(Methylthio)acryloyl-CoA. 3-(Methylthio)propanoyl-CoA + Acceptor <=> 3-(Methylthio)acryloyl-CoA + Reduced acceptor (R11130, EC 1.3.99.41). Catalysed by 3-(methylsulfanyl)propanoyl-CoA dehydrogenase: PI93_004005, PI93_021850.
Step 4: 3-(Methylthio)acryloyl-CoA <=> Methanethiol + Acetaldehyde. 3-(Methylthio)acryloyl-CoA + 2 H2O <=> Acetaldehyde + Methanethiol + CoA + CO2 (R10936, EC 4.2.1.155). Catalysed by (methylthio)acryloyl-CoA hydratase: PI93_014860.

[Further reactions]
  Acetyl-CoA <=> Malonyl-CoA. ATP + Acetyl-CoA + HCO3- <=> ADP + Orthophosphate + Malonyl-CoA (R00742, EC 6.4.1.2). Catalysed by acetyl-CoA carboxylase, biotin carboxylase subunit: accC (PI93_006500), PI93_015335; acetyl-CoA carboxylase carboxyl transferase subunit alpha: PI93_018050; acetyl-CoA carboxylase carboxyl transferase subunit beta: PI93_018190; acetyl-CoA carboxylase biotin carboxyl carrier protein: PI93_006505.
  3-Hydroxypropionyl-CoA <=> Propenoyl-CoA. 3-Hydroxypropionyl-CoA <=> Propenoyl-CoA + H2O (R03045, EC 4.2.1.17). Catalysed by enoyl-CoA hydratase: PI93_006160.
  Propenoyl-CoA <=> Propanoyl-CoA. Propanoyl-CoA + NADP+ <=> Propenoyl-CoA + NADPH + H+ (R00919, EC 1.3.1.-). Catalysed by acrylyl-CoA reductase (NADPH): PI93_015990.
  Crotonoyl-CoA <=> (S)-3-Hydroxybutanoyl-CoA. (S)-3-Hydroxybutanoyl-CoA <=> Crotonoyl-CoA + H2O (R03026, EC 4.2.1.17). Catalysed by enoyl-CoA hydratase: PI93_006160.
  (S)-3-Hydroxybutanoyl-CoA <=> Acetoacetyl-CoA. (S)-3-Hydroxybutanoyl-CoA + NAD+ <=> Acetoacetyl-CoA + NADH + H+ (R01975, EC 1.1.1.35). Catalysed by 3-hydroxyacyl-CoA dehydrogenase: PI93_004010, PI93_014320.
  Acetoacetyl-CoA <=> Acetyl-CoA. 2 Acetyl-CoA <=> CoA + Acetoacetyl-CoA (R00238, EC 2.3.1.16, 2.3.1.9). Catalysed by acetyl-CoA C-acetyltransferase: PI93_001970, PI93_009360, PI93_013805, PI93_013830, PI93_014170; acetyl-CoA acyltransferase: PI93_004015, PI93_015415.
  Acetoacetyl-CoA <=> (R)-3-Hydroxybutanoyl-CoA. (R)-3-Hydroxybutanoyl-CoA + NADP+ <=> Acetoacetyl-CoA + NADPH + H+ (R01977, EC 1.1.1.36). Catalysed by acetoacetyl-CoA reductase: PI93_013810, phbB (PI93_014695).
  Oxaloacetate + Acetyl-CoA <=> Citrate. Citrate + CoA <=> Acetyl-CoA + H2O + Oxaloacetate (R00351, EC 2.3.3.1, 2.3.3.5). Catalysed by citrate synthase: PI93_015745, gltA (PI93_018250), PI93_020675; 2-methylcitrate synthase: prpC.
  Isocitrate <=> Oxalosuccinate. Isocitrate + NADP+ <=> Oxalosuccinate + NADPH + H+ (R01899, EC 1.1.1.42). Catalysed by isocitrate dehydrogenase: PI93_008670, PI93_011365.
  Oxalosuccinate <=> 2-Oxoglutarate. Oxalosuccinate <=> 2-Oxoglutarate + CO2 (R00268, EC 1.1.1.42). Catalysed by isocitrate dehydrogenase: PI93_008670, PI93_011365.

This pathway is Microbial metabolism in diverse environments - Pandoraea fibrosis.
KEGG pathway pfib01120
Class: Pathway map
